Glycerophospholipid metabolism in an organism or community that the file does not name (part 1 of 2)
Subsystem of E_coli_IAI1 (behzadk/ParaGEM), a genome-scale metabolic model of an organism or community that the file does not name. It holds 224 reactions and 27 genes.
The model file names no subsystems; reactions are grouped by the subsystem or pathway that their identifiers have in BiGG, VMH, KEGG or MetaCyc, so a group may be only a fragment of its pathway.

1. Acyl-(acyl carrier protein):phosphate acyltransferase (C12:0) (ACPPAT120)
   Dodecanoyl-ACP (n-C12:0ACP) + H+ + Phosphate => Acyl carrier protein + Dodecanoly-phosphate (n-C12:0)  (cytosol)
   Genes: CAQ97989_1 and CAQ97993_1

2. Acyl-phosphate:glycerol-3-phosphate acyltransferase (C12:0) (APG3PAT120)
   Dodecanoly-phosphate (n-C12:0) + Glycerol 3-phosphate => 1-dodecanoyl-sn-glycerol 3-phosphate + H+ + Phosphate  (cytosol)
   Genes: CAR00021_1

3. 1-tetradecanoyl-sn-glycerol 3-phosphate O-acyltransferase (n-C12:0) (AGPAT120), EC 2.3.1.51
   1-dodecanoyl-sn-glycerol 3-phosphate + Dodecanoyl-ACP (n-C12:0ACP) => Acyl carrier protein + 1,2-didodecanoyl-sn-glycerol 3-phosphate  (cytosol)
   Genes: CAQ99981_1

4. CDP-diacylglycerol synthetase (n-C12:0) (DASYN120), EC 2.7.7.41
   CTP + H+ + 1,2-didodecanoyl-sn-glycerol 3-phosphate => CDP-1,2-didodecanoylglycerol + Diphosphate  (cytosol)
   Genes: CAQ97062_1 or CAQ98263_1

5. CDP-Diacylglycerol pyrophostatase (n-C12:0) (CDAPPA120), EC 3.6.1.26
   CDP-1,2-didodecanoylglycerol + H2O => CMP + 2 H+ + 1,2-didodecanoyl-sn-glycerol 3-phosphate  (cytosol)
   Genes: CAR00894_1

6. Phosphatidate phosphatase (n-C12:0) (PAPA120)
   H2O + 1,2-didodecanoyl-sn-glycerol 3-phosphate => 1,2-Diacyl-sn-glycerol (didodecanoyl, n-C12:0) + Phosphate  (cytosol)
   Genes: CAQ98160_1

7. Diacylglycerol kinase (n-C12:0) (DAGK120)
   1,2-Diacyl-sn-glycerol (didodecanoyl, n-C12:0) + ATP => ADP + H+ + 1,2-didodecanoyl-sn-glycerol 3-phosphate  (cytosol)
   Genes: CAR01021_1

8. Phosphatidylglycerol synthase (n-C12:0) (PGSA120), EC 2.7.8.5
   CDP-1,2-didodecanoylglycerol + Glycerol 3-phosphate => CMP + H+ + Phosphatidylglycerophosphate (didodecanoyl, n-C12:0)  (cytosol)
   Genes: CAQ98847_1

9. Phosphatidylglycerol phosphate phosphatase (n-C14:0) (PGPP120), EC 3.1.3.27
   H2O + Phosphatidylglycerophosphate (didodecanoyl, n-C12:0) => Phosphatidylglycerol (didodecanoyl, n-C12:0) + Phosphate  (cytosol)
   Genes: CAQ97290_1 or CAQ98160_1

10. Phosphatidylserine syntase (n-C12:0) (PSSA120), EC 2.7.8.8
   CDP-1,2-didodecanoylglycerol + L-Serine => CMP + H+ + Phosphatidylserine (didodecanoyl, n-C12:0)  (cytosol)
   Genes: CAQ99538_1

11. Phosphatidylserine decarboxylase (n-C12:0) (PSD120), EC 4.1.1.65
   H+ + Phosphatidylserine (didodecanoyl, n-C12:0) => CO2 + Phosphatidylethanolamine (didodecanoyl, n-C12:0)  (cytosol)
   Genes: CAR01138_1

12. Acylphosphatase (C12:0) (APH120)
   Dodecanoly-phosphate (n-C12:0) + H2O => Dodecanoate (n-C12:0) + 2 H+ + Phosphate  (cytosol)
   Genes: CAQ97873_1

13. 2-acyl-glycerophospho-ethanolamine acyltransferase (n-C12:0) (2AGPEAT120)
   2-Acyl-sn-glycero-3-phosphoethanolamine (n-C12:0) + ATP + Dodecanoate (n-C12:0) => AMP + Phosphatidylethanolamine (didodecanoyl, n-C12:0) + Diphosphate  (cytosol)
   Genes: CAQ99762_1

14. 2-acyl-glycerophospho-glycerol acyltransferase (n-C12:0) (2AGPGAT120)
   2-Acyl-sn-glycero-3-phosphoglycerol (n-C12:0) + ATP + Dodecanoate (n-C12:0) => AMP + Phosphatidylglycerol (didodecanoyl, n-C12:0) + Diphosphate  (cytosol)
   Genes: CAQ99762_1

15. Acyl-(acyl carrier protein):phosphate acyltransferase (C14:0) (ACPPAT140)
   H+ + Myristoyl-ACP (n-C14:0ACP) + Phosphate => Acyl carrier protein + Tetradecanoyl-phosphate (n-C14:0)  (cytosol)
   Genes: CAQ97989_1 and CAQ97993_1

16. Acyl-phosphate:glycerol-3-phosphate acyltransferase (C14:0) (APG3PAT140)
   Glycerol 3-phosphate + Tetradecanoyl-phosphate (n-C14:0) => 1-tetradecanoyl-sn-glycerol 3-phosphate + H+ + Phosphate  (cytosol)
   Genes: CAR00021_1

17. 1-tetradecanoyl-sn-glycerol 3-phosphate O-acyltransferase (n-C14:0) (AGPAT140), EC 2.3.1.51
   1-tetradecanoyl-sn-glycerol 3-phosphate + Myristoyl-ACP (n-C14:0ACP) => Acyl carrier protein + 1,2-ditetradecanoyl-sn-glycerol 3-phosphate  (cytosol)
   Genes: CAQ99981_1

18. CDP-diacylglycerol synthetase (n-C14:0) (DASYN140), EC 2.7.7.41
   CTP + H+ + 1,2-ditetradecanoyl-sn-glycerol 3-phosphate => CDP-1,2-ditetradecanoylglycerol + Diphosphate  (cytosol)
   Genes: CAQ97062_1 or CAQ98263_1

19. CDP-Diacylglycerol pyrophostatase (n-C14:0) (CDAPPA140), EC 3.6.1.26
   CDP-1,2-ditetradecanoylglycerol + H2O => CMP + 2 H+ + 1,2-ditetradecanoyl-sn-glycerol 3-phosphate  (cytosol)
   Genes: CAR00894_1

20. Phosphatidate phosphatase (n-C14:0) (PAPA140)
   H2O + 1,2-ditetradecanoyl-sn-glycerol 3-phosphate => 1,2-Diacyl-sn-glycerol (ditetradecanoyl, n-C14:0) + Phosphate  (cytosol)
   Genes: CAQ98160_1

21. Diacylglycerol kinase (n-C14:0) (DAGK140)
   1,2-Diacyl-sn-glycerol (ditetradecanoyl, n-C14:0) + ATP => ADP + H+ + 1,2-ditetradecanoyl-sn-glycerol 3-phosphate  (cytosol)
   Genes: CAR01021_1

22. Phosphatidylglycerol synthase (n-C14:0) (PGSA140)
   CDP-1,2-ditetradecanoylglycerol + Glycerol 3-phosphate => CMP + H+ + Phosphatidylglycerophosphate (ditetradecanoyl, n-C14:0)  (cytosol)
   Genes: CAQ98847_1

23. Phosphatidylglycerol phosphate phosphatase (n-C14:0) (PGPP140)
   H2O + Phosphatidylglycerophosphate (ditetradecanoyl, n-C14:0) => Phosphatidylglycerol (ditetradecanoyl, n-C14:0) + Phosphate  (cytosol)
   Genes: CAQ97290_1 or CAQ98160_1

24. Phosphatidylserine syntase (n-C14:0) (PSSA140)
   CDP-1,2-ditetradecanoylglycerol + L-Serine => CMP + H+ + Phosphatidylserine (ditetradecanoyl, n-C14:0)  (cytosol)
   Genes: CAQ99538_1

25. Phosphatidylserine decarboxylase (n-C14:0) (PSD140)
   H+ + Phosphatidylserine (ditetradecanoyl, n-C14:0) => CO2 + Phosphatidylethanolamine (ditetradecanoyl, n-C14:0)  (cytosol)
   Genes: CAR01138_1

26. Acylphosphatase (C14:0) (APH140)
   H2O + Tetradecanoyl-phosphate (n-C14:0) => 2 H+ + Phosphate + Tetradecanoate (n-C14:0)  (cytosol)
   Genes: CAQ97873_1

27. 2-acyl-glycerophospho-ethanolamine acyltransferase (n-C14:0) (2AGPEAT140)
   2-Acyl-sn-glycero-3-phosphoethanolamine (n-C14:0) + ATP + Tetradecanoate (n-C14:0) => AMP + Phosphatidylethanolamine (ditetradecanoyl, n-C14:0) + Diphosphate  (cytosol)
   Genes: CAQ99762_1

28. 2-acyl-glycerophospho-glycerol acyltransferase (n-C14:0) (2AGPGAT140)
   2-Acyl-sn-glycero-3-phosphoglycerol (n-C14:0) + ATP + Tetradecanoate (n-C14:0) => AMP + Phosphatidylglycerol (ditetradecanoyl, n-C14:0) + Diphosphate  (cytosol)
   Genes: CAQ99762_1

29. Acyl-(acyl carrier protein):phosphate acyltransferase (C14:1) (ACPPAT141)
   H+ + Phosphate + Cis-tetradec-7-enoyl-[acyl-carrier protein] (n-C14:1) => Acyl carrier protein + Tetradecanoyl-phosphate (n-C14:1)  (cytosol)
   Genes: CAQ97989_1 and CAQ97993_1

30. Acyl-phosphate:glycerol-3-phosphate acyltransferase (C14:1) (APG3PAT141)
   Glycerol 3-phosphate + Tetradecanoyl-phosphate (n-C14:1) => 1-tetradec-7-enoyl-sn-glycerol 3-phosphate + H+ + Phosphate  (cytosol)
   Genes: CAR00021_1

31. 1-tetradec-7-enoyl-sn-glycerol 3-phosphate O-acyltransferase (n-C14:1) (AGPAT141), EC 2.3.1.51
   1-tetradec-7-enoyl-sn-glycerol 3-phosphate + Cis-tetradec-7-enoyl-[acyl-carrier protein] (n-C14:1) => Acyl carrier protein + 1,2-ditetradec-7-enoyl-sn-glycerol 3-phosphate  (cytosol)
   Genes: CAQ99981_1

32. CDP-diacylglycerol synthetase (n-C14:1) (DASYN141), EC 2.7.7.41
   CTP + H+ + 1,2-ditetradec-7-enoyl-sn-glycerol 3-phosphate => CDP-1,2-ditetradec-7-enoylglycerol + Diphosphate  (cytosol)
   Genes: CAQ97062_1 or CAQ98263_1

33. CDP-Diacylglycerol pyrophostatase (n-C14:1) (CDAPPA141), EC 3.6.1.26
   CDP-1,2-ditetradec-7-enoylglycerol + H2O => CMP + 2 H+ + 1,2-ditetradec-7-enoyl-sn-glycerol 3-phosphate  (cytosol)
   Genes: CAR00894_1

34. Phosphatidate phosphatase (n-C14:1) (PAPA141)
   H2O + 1,2-ditetradec-7-enoyl-sn-glycerol 3-phosphate => 1,2-Diacyl-sn-glycerol (ditetradec-7-enoyl, n-C14:1) + Phosphate  (cytosol)
   Genes: CAQ98160_1

35. Diacylglycerol kinase (n-C14:1) (DAGK141)
   1,2-Diacyl-sn-glycerol (ditetradec-7-enoyl, n-C14:1) + ATP => ADP + H+ + 1,2-ditetradec-7-enoyl-sn-glycerol 3-phosphate  (cytosol)
   Genes: CAR01021_1

36. Phosphatidylglycerol synthase (n-C14:1) (PGSA141)
   CDP-1,2-ditetradec-7-enoylglycerol + Glycerol 3-phosphate => CMP + H+ + Phosphatidylglycerophosphate (ditetradec-7-enoyl, n-C14:1)  (cytosol)
   Genes: CAQ98847_1

37. Phosphatidylglycerol phosphate phosphatase (n-C14:1) (PGPP141)
   H2O + Phosphatidylglycerophosphate (ditetradec-7-enoyl, n-C14:1) => Phosphatidylglycerol (ditetradec-7-enoyl, n-C14:1) + Phosphate  (cytosol)
   Genes: CAQ97290_1 or CAQ98160_1

38. Phosphatidylserine syntase (n-C14:1) (PSSA141)
   CDP-1,2-ditetradec-7-enoylglycerol + L-Serine => CMP + H+ + Phosphatidylserine (ditetradec-7-enoyl, n-C14:1)  (cytosol)
   Genes: CAQ99538_1

39. Phosphatidylserine decarboxylase (n-C14:1) (PSD141)
   H+ + Phosphatidylserine (ditetradec-7-enoyl, n-C14:1) => CO2 + Phosphatidylethanolamine (ditetradec-7-enoyl, n-C14:1)  (cytosol)
   Genes: CAR01138_1

40. Acylphosphatase (C14:1) (APH141)
   H2O + Tetradecanoyl-phosphate (n-C14:1) => 2 H+ + Phosphate + Tetradecenoate (n-C14:1)  (cytosol)
   Genes: CAQ97873_1

41. 2-acyl-glycerophospho-ethanolamine acyltransferase (n-C14:1) (2AGPEAT141)
   2-Acyl-sn-glycero-3-phosphoethanolamine (n-C14:1) + ATP + Tetradecenoate (n-C14:1) => AMP + Phosphatidylethanolamine (ditetradec-7-enoyl, n-C14:1) + Diphosphate  (cytosol)
   Genes: CAQ99762_1

42. 2-acyl-glycerophospho-glycerol acyltransferase (n-C14:1) (2AGPGAT141)
   2-Acyl-sn-glycero-3-phosphoglycerol (n-C14:1) + ATP + Tetradecenoate (n-C14:1) => AMP + Phosphatidylglycerol (ditetradec-7-enoyl, n-C14:1) + Diphosphate  (cytosol)
   Genes: CAQ99762_1

43. Acyl-(acyl carrier protein):phosphate acyltransferase (C16:0) (ACPPAT160)
   H+ + Palmitoyl-ACP (n-C16:0ACP) + Phosphate => Acyl carrier protein + Hexadecanoyl-phosphate (n-C16:0)  (cytosol)
   Genes: CAQ97989_1 and CAQ97993_1

44. Acyl-phosphate:glycerol-3-phosphate acyltransferase (C16:0) (APG3PAT160)
   Glycerol 3-phosphate + Hexadecanoyl-phosphate (n-C16:0) => 1-hexadecanoyl-sn-glycerol 3-phosphate + H+ + Phosphate  (cytosol)
   Genes: CAR00021_1

45. 1-hexadecanoyl-sn-glycerol 3-phosphate O-acyltransferase (n-C16:0) (AGPAT160), EC 2.3.1.51
   1-hexadecanoyl-sn-glycerol 3-phosphate + Palmitoyl-ACP (n-C16:0ACP) => Acyl carrier protein + 1,2-dihexadecanoyl-sn-glycerol 3-phosphate  (cytosol)
   Genes: CAQ99981_1

46. CDP-diacylglycerol synthetase (n-C16:0) (DASYN160), EC 2.7.7.41
   CTP + H+ + 1,2-dihexadecanoyl-sn-glycerol 3-phosphate => CDP-1,2-dihexadecanoylglycerol + Diphosphate  (cytosol)
   Genes: CAQ97062_1 or CAQ98263_1

47. CDP-Diacylglycerol pyrophostatase (n-C16:0) (CDAPPA160), EC 3.6.1.26
   CDP-1,2-dihexadecanoylglycerol + H2O => CMP + 2 H+ + 1,2-dihexadecanoyl-sn-glycerol 3-phosphate  (cytosol)
   Genes: CAR00894_1

48. Phosphatidate phosphatase (n-C16:0) (PAPA160), EC 3.1.3.4
   H2O + 1,2-dihexadecanoyl-sn-glycerol 3-phosphate => 1,2-Diacyl-sn-glycerol (dihexadecanoyl, n-C16:0) + Phosphate  (cytosol)
   Genes: CAQ98160_1

49. Diacylglycerol kinase (n-C16:0) (DAGK160), EC 2.7.1.107
   1,2-Diacyl-sn-glycerol (dihexadecanoyl, n-C16:0) + ATP => ADP + H+ + 1,2-dihexadecanoyl-sn-glycerol 3-phosphate  (cytosol)
   Genes: CAR01021_1

50. Phosphatidylglycerol synthase (n-C16:0) (PGSA160), EC 2.7.8.5
   CDP-1,2-dihexadecanoylglycerol + Glycerol 3-phosphate => CMP + H+ + Phosphatidylglycerophosphate (dihexadecanoyl, n-C16:0)  (cytosol)
   Genes: CAQ98847_1

51. Phosphatidylglycerol phosphate phosphatase (n-C16:0) (PGPP160), EC 3.1.3.27
   H2O + Phosphatidylglycerophosphate (dihexadecanoyl, n-C16:0) => Phosphatidylglycerol (dihexadecanoyl, n-C16:0) + Phosphate  (cytosol)
   Genes: CAQ97290_1 or CAQ98160_1

52. Phosphatidylserine syntase (n-C16:0) (PSSA160), EC 2.7.8.8
   CDP-1,2-dihexadecanoylglycerol + L-Serine => CMP + H+ + Phosphatidylserine (dihexadecanoyl, n-C16:0)  (cytosol)
   Genes: CAQ99538_1

53. Phosphatidylserine decarboxylase (n-C16:0) (PSD160), EC 4.1.1.65
   H+ + Phosphatidylserine (dihexadecanoyl, n-C16:0) => CO2 + Phosphatidylethanolamine (dihexadecanoyl, n-C16:0)  (cytosol)
   Genes: CAR01138_1

54. Acylphosphatase (C16:0) (APH160)
   H2O + Hexadecanoyl-phosphate (n-C16:0) => 2 H+ + Hexadecanoate (n-C16:0) + Phosphate  (cytosol)
   Genes: CAQ97873_1

55. 2-acyl-glycerophospho-ethanolamine acyltransferase (n-C16:0) (2AGPEAT160), EC 2.3.1.40
   2-Acyl-sn-glycero-3-phosphoethanolamine (n-C16:0) + ATP + Hexadecanoate (n-C16:0) => AMP + Phosphatidylethanolamine (dihexadecanoyl, n-C16:0) + Diphosphate  (cytosol)
   Genes: CAQ99762_1

56. 2-acyl-glycerophospho-glycerol acyltransferase (n-C16:0) (2AGPGAT160)
   2-Acyl-sn-glycero-3-phosphoglycerol (n-C16:0) + ATP + Hexadecanoate (n-C16:0) => AMP + Phosphatidylglycerol (dihexadecanoyl, n-C16:0) + Diphosphate  (cytosol)
   Genes: CAQ99762_1

57. Acyl-(acyl carrier protein):phosphate acyltransferase (C16:1) (ACPPAT161)
   H+ + Cis-hexadec-9-enoyl-[acyl-carrier protein] (n-C16:1) + Phosphate => Acyl carrier protein + Hexadecanoyl-phosphate (n-C16:1)  (cytosol)
   Genes: CAQ97989_1 and CAQ97993_1

58. Acyl-phosphate:glycerol-3-phosphate acyltransferase (C16:1) (APG3PAT161)
   Glycerol 3-phosphate + Hexadecanoyl-phosphate (n-C16:1) => 1-hexadec-9-enoyl-sn-glycerol 3-phosphate + H+ + Phosphate  (cytosol)
   Genes: CAR00021_1

59. 1-hexadec-7-enoyl-sn-glycerol 3-phosphate O-acyltransferase (n-C16:1) (AGPAT161), EC 2.3.1.51
   1-hexadec-9-enoyl-sn-glycerol 3-phosphate + Cis-hexadec-9-enoyl-[acyl-carrier protein] (n-C16:1) => Acyl carrier protein + 1,2-dihexadec-9-enoyl-sn-glycerol 3-phosphate  (cytosol)
   Genes: CAQ99981_1

60. CDP-diacylglycerol synthetase (n-C16:1) (DASYN161), EC 2.7.7.41
   CTP + H+ + 1,2-dihexadec-9-enoyl-sn-glycerol 3-phosphate => CDP-1,2-dihexadec-9-enoylglycerol + Diphosphate  (cytosol)
   Genes: CAQ97062_1 or CAQ98263_1

61. CDP-Diacylglycerol pyrophostatase (n-C16:1) (CDAPPA161), EC 3.6.1.26
   CDP-1,2-dihexadec-9-enoylglycerol + H2O => CMP + 2 H+ + 1,2-dihexadec-9-enoyl-sn-glycerol 3-phosphate  (cytosol)
   Genes: CAR00894_1

62. Phosphatidate phosphatase (n-C16:1) (PAPA161)
   H2O + 1,2-dihexadec-9-enoyl-sn-glycerol 3-phosphate => 1,2-Diacyl-sn-glycerol (dihexadec-9-enoyl, n-C16:1) + Phosphate  (cytosol)
   Genes: CAQ98160_1

63. Diacylglycerol kinase (n-C16:1) (DAGK161)
   1,2-Diacyl-sn-glycerol (dihexadec-9-enoyl, n-C16:1) + ATP => ADP + H+ + 1,2-dihexadec-9-enoyl-sn-glycerol 3-phosphate  (cytosol)
   Genes: CAR01021_1

64. Phosphatidylglycerol synthase (n-C16:1) (PGSA161), EC 2.7.8.5
   CDP-1,2-dihexadec-9-enoylglycerol + Glycerol 3-phosphate => CMP + H+ + Phosphatidylglycerophosphate (dihexadec-9-enoyl, n-C16:1)  (cytosol)
   Genes: CAQ98847_1

65. Phosphatidylglycerol phosphate phosphatase (n-C16:1) (PGPP161), EC 3.1.3.27
   H2O + Phosphatidylglycerophosphate (dihexadec-9-enoyl, n-C16:1) => Phosphatidylglycerol (dihexadec-9-enoyl, n-C16:1) + Phosphate  (cytosol)
   Genes: CAQ97290_1 or CAQ98160_1

66. Phosphatidylserine syntase (n-C16:1) (PSSA161), EC 2.7.8.8
   CDP-1,2-dihexadec-9-enoylglycerol + L-Serine => CMP + H+ + Phosphatidylserine (dihexadec-9-enoyl, n-C16:1)  (cytosol)
   Genes: CAQ99538_1

67. Phosphatidylserine decarboxylase (n-C16:1) (PSD161), EC 4.1.1.65
   H+ + Phosphatidylserine (dihexadec-9-enoyl, n-C16:1) => CO2 + Phosphatidylethanolamine (dihexadec-9enoyl, n-C16:1)  (cytosol)
   Genes: CAR01138_1

68. Acylphosphatase (C16:1) (APH161)
   H2O + Hexadecanoyl-phosphate (n-C16:1) => 2 H+ + Hexadecenoate (n-C16:1) + Phosphate  (cytosol)
   Genes: CAQ97873_1

69. 2-acyl-glycerophospho-ethanolamine acyltransferase (n-C16:1) (2AGPEAT161)
   2-Acyl-sn-glycero-3-phosphoethanolamine (n-C16:1) + ATP + Hexadecenoate (n-C16:1) => AMP + Phosphatidylethanolamine (dihexadec-9enoyl, n-C16:1) + Diphosphate  (cytosol)
   Genes: CAQ99762_1

70. 2-acyl-glycerophospho-glycerol acyltransferase (n-C16:1) (2AGPGAT161)
   2-Acyl-sn-glycero-3-phosphoglycerol (n-C16:1) + ATP + Hexadecenoate (n-C16:1) => AMP + Phosphatidylglycerol (dihexadec-9-enoyl, n-C16:1) + Diphosphate  (cytosol)
   Genes: CAQ99762_1

71. Acyl-(acyl carrier protein):phosphate acyltransferase (C18:0) (ACPPAT180)
   H+ + Octadecanoyl-ACP (n-C18:0ACP) + Phosphate => Acyl carrier protein + Octadecanoyl-phosphate (n-C18:0)  (cytosol)
   Genes: CAQ97989_1 and CAQ97993_1

72. Acyl-phosphate:glycerol-3-phosphate acyltransferase (C18:0) (APG3PAT180)
   Glycerol 3-phosphate + Octadecanoyl-phosphate (n-C18:0) => 1-octadecanoyl-sn-glycerol 3-phosphate + H+ + Phosphate  (cytosol)
   Genes: CAR00021_1

73. 1-octadecanoyl-sn-glycerol 3-phosphate O-acyltransferase (n-C18:0) (AGPAT180), EC 2.3.1.51
   1-octadecanoyl-sn-glycerol 3-phosphate + Octadecanoyl-ACP (n-C18:0ACP) => Acyl carrier protein + 1,2-dioctadecanoyl-sn-glycerol 3-phosphate  (cytosol)
   Genes: CAQ99981_1

74. CDP-diacylglycerol synthetase (n-C18:0) (DASYN180), EC 2.7.7.41
   CTP + H+ + 1,2-dioctadecanoyl-sn-glycerol 3-phosphate => CDP-1,2-dioctadecanoylglycerol + Diphosphate  (cytosol)
   Genes: CAQ97062_1 or CAQ98263_1

75. CDP-Diacylglycerol pyrophostatase (n-C18:0) (CDAPPA180), EC 3.6.1.26
   CDP-1,2-dioctadecanoylglycerol + H2O => CMP + 2 H+ + 1,2-dioctadecanoyl-sn-glycerol 3-phosphate  (cytosol)
   Genes: CAR00894_1

76. Phosphatidate phosphatase (n-C18:0) (PAPA180)
   H2O + 1,2-dioctadecanoyl-sn-glycerol 3-phosphate => 1,2-Diacyl-sn-glycerol (dioctadecanoyl, n-C18:0) + Phosphate  (cytosol)
   Genes: CAQ98160_1

77. Diacylglycerol kinase (n-C18:0) (DAGK180)
   1,2-Diacyl-sn-glycerol (dioctadecanoyl, n-C18:0) + ATP => ADP + H+ + 1,2-dioctadecanoyl-sn-glycerol 3-phosphate  (cytosol)
   Genes: CAR01021_1

78. Phosphatidylglycerol synthase (n-C18:0) (PGSA180), EC 2.7.8.5
   CDP-1,2-dioctadecanoylglycerol + Glycerol 3-phosphate => CMP + H+ + Phosphatidylglycerophosphate (dioctadecanoyl, n-C18:0)  (cytosol)
   Genes: CAQ98847_1

79. Phosphatidylglycerol phosphate phosphatase (n-C18:0) (PGPP180), EC 3.1.3.27
   H2O + Phosphatidylglycerophosphate (dioctadecanoyl, n-C18:0) => Phosphatidylglycerol (dioctadecanoyl, n-C18:0) + Phosphate  (cytosol)
   Genes: CAQ97290_1 or CAQ98160_1

80. Phosphatidylserine syntase (n-C18:0) (PSSA180), EC 2.7.8.8
   CDP-1,2-dioctadecanoylglycerol + L-Serine => CMP + H+ + Phosphatidylserine (dioctadecanoyl, n-C18:0)  (cytosol)
   Genes: CAQ99538_1

81. Phosphatidylserine decarboxylase (n-C18:0) (PSD180), EC 4.1.1.65
   H+ + Phosphatidylserine (dioctadecanoyl, n-C18:0) => CO2 + Phosphatidylethanolamine (dioctadecanoyl, n-C18:0)  (cytosol)
   Genes: CAR01138_1

82. Acylphosphatase (C18:0) (APH180)
   H2O + Octadecanoyl-phosphate (n-C18:0) => 2 H+ + Octadecanoate (n-C18:0) + Phosphate  (cytosol)
   Genes: CAQ97873_1

83. 2-acyl-glycerophospho-ethanolamine acyltransferase (n-C18:0) (2AGPEAT180), EC 2.3.1.40
   2-Acyl-sn-glycero-3-phosphoethanolamine (n-C18:0) + ATP + Octadecanoate (n-C18:0) => AMP + Phosphatidylethanolamine (dioctadecanoyl, n-C18:0) + Diphosphate  (cytosol)
   Genes: CAQ99762_1

84. 2-acyl-glycerophospho-glycerol acyltransferase (n-C18:0) (2AGPGAT180)
   2-Acyl-sn-glycero-3-phosphoglycerol (n-C18:0) + ATP + Octadecanoate (n-C18:0) => AMP + Phosphatidylglycerol (dioctadecanoyl, n-C18:0) + Diphosphate  (cytosol)
   Genes: CAQ99762_1

85. Acyl-(acyl carrier protein):phosphate acyltransferase (C18:1) (ACPPAT181)
   H+ + Cis-octadec-11-enoyl-[acyl-carrier protein] (n-C18:1) + Phosphate => Acyl carrier protein + Octadecanoyl-phosphate (n-C18:1)  (cytosol)
   Genes: CAQ97989_1 and CAQ97993_1

86. Acyl-phosphate:glycerol-3-phosphate acyltransferase (C18:1) (APG3PAT181)
   Glycerol 3-phosphate + Octadecanoyl-phosphate (n-C18:1) => 1-octadec-11-enoyl-sn-glycerol 3-phosphate + H+ + Phosphate  (cytosol)
   Genes: CAR00021_1

87. 1-octadec-7-enoyl-sn-glycerol 3-phosphate O-acyltransferase (n-C18:1) (AGPAT181), EC 2.3.1.51
   1-octadec-11-enoyl-sn-glycerol 3-phosphate + Cis-octadec-11-enoyl-[acyl-carrier protein] (n-C18:1) => Acyl carrier protein + 1,2-dioctadec-11-enoyl-sn-glycerol 3-phosphate  (cytosol)
   Genes: CAQ99981_1

88. CDP-diacylglycerol synthetase (n-C18:1) (DASYN181), EC 2.7.7.41
   CTP + H+ + 1,2-dioctadec-11-enoyl-sn-glycerol 3-phosphate => CDP-1,2-dioctadec-11-enoylglycerol + Diphosphate  (cytosol)
   Genes: CAQ97062_1 or CAQ98263_1

89. CDP-Diacylglycerol pyrophostatase (n-C18:1) (CDAPPA181), EC 3.6.1.26
   CDP-1,2-dioctadec-11-enoylglycerol + H2O => CMP + 2 H+ + 1,2-dioctadec-11-enoyl-sn-glycerol 3-phosphate  (cytosol)
   Genes: CAR00894_1

90. Phosphatidate phosphatase (n-C18:1) (PAPA181)
   H2O + 1,2-dioctadec-11-enoyl-sn-glycerol 3-phosphate => 1,2-Diacyl-sn-glycerol (dioctadec-11-enoyl, n-C18:1) + Phosphate  (cytosol)
   Genes: CAQ98160_1

91. Diacylglycerol kinase (n-C18:1) (DAGK181)
   1,2-Diacyl-sn-glycerol (dioctadec-11-enoyl, n-C18:1) + ATP => ADP + H+ + 1,2-dioctadec-11-enoyl-sn-glycerol 3-phosphate  (cytosol)
   Genes: CAR01021_1

92. Phosphatidylglycerol synthase (n-C18:1) (PGSA181), EC 2.7.8.5
   CDP-1,2-dioctadec-11-enoylglycerol + Glycerol 3-phosphate => CMP + H+ + Phosphatidylglycerophosphate (dioctadec-11-enoyl, n-C18:1)  (cytosol)
   Genes: CAQ98847_1

93. Phosphatidylglycerol phosphate phosphatase (n-C18:1) (PGPP181), EC 3.1.3.27
   H2O + Phosphatidylglycerophosphate (dioctadec-11-enoyl, n-C18:1) => Phosphatidylglycerol (dioctadec-11-enoyl, n-C18:1) + Phosphate  (cytosol)
   Genes: CAQ97290_1 or CAQ98160_1

94. Phosphatidylserine syntase (n-C18:1) (PSSA181), EC 2.7.8.8
   CDP-1,2-dioctadec-11-enoylglycerol + L-Serine => CMP + H+ + Phosphatidylserine (dioctadec-11-enoyl, n-C18:1)  (cytosol)
   Genes: CAQ99538_1

95. Phosphatidylserine decarboxylase (n-C18:1) (PSD181), EC 4.1.1.65
   H+ + Phosphatidylserine (dioctadec-11-enoyl, n-C18:1) => CO2 + Phosphatidylethanolamine (dioctadec-11-enoyl, n-C18:1)  (cytosol)
   Genes: CAR01138_1

96. Acylphosphatase (C18:1) (APH181)
   H2O + Octadecanoyl-phosphate (n-C18:1) => 2 H+ + Octadecenoate (n-C18:1) + Phosphate  (cytosol)
   Genes: CAQ97873_1

97. 2-acyl-glycerophospho-ethanolamine acyltransferase (n-C18:1) (2AGPEAT181)
   2-Acyl-sn-glycero-3-phosphoethanolamine (n-C18:1) + ATP + Octadecenoate (n-C18:1) => AMP + Phosphatidylethanolamine (dioctadec-11-enoyl, n-C18:1) + Diphosphate  (cytosol)
   Genes: CAQ99762_1

98. 2-acyl-glycerophospho-glycerol acyltransferase (n-C18:1) (2AGPGAT181)
   2-Acyl-sn-glycero-3-phosphoglycerol (n-C18:1) + ATP + Octadecenoate (n-C18:1) => AMP + Phosphatidylglycerol (dioctadec-11-enoyl, n-C18:1) + Diphosphate  (cytosol)
   Genes: CAQ99762_1

99. Aldose reductase (acetol) (ALR4x)
   Acetol + H+ + NADH => (R)-Propane-1,2-diol + NAD+  (cytosol)
   Genes: CAR00925_1

100. Glycerophosphodiester phosphodiesterase (Glycerophosphocholine) (GPDDA1), EC 3.1.4.46
   Sn-Glycero-3-phosphocholine + H2O => Choline + Glycerol 3-phosphate + H+  (cytosol)
   Genes: CAQ99161_1 or CAR00392_1

101. Glycerol-3-phosphate acyltransferase (C12:0) (G3PAT120), EC 2.3.1.15
   Dodecanoyl-ACP (n-C12:0ACP) + Glycerol 3-phosphate => 1-dodecanoyl-sn-glycerol 3-phosphate + Acyl carrier protein  (cytosol)
   Genes: CAR01020_1 or (CAQ97993_1 and CAR01020_1)

102. Glycerol-3-phosphate acyltransferase (C14:0) (G3PAT140), EC 2.3.1.15
   Glycerol 3-phosphate + Myristoyl-ACP (n-C14:0ACP) => 1-tetradecanoyl-sn-glycerol 3-phosphate + Acyl carrier protein  (cytosol)
   Genes: CAR01020_1 or (CAQ97993_1 and CAR01020_1)

103. Glycerol-3-phosphate acyltransferase (C14:1) (G3PAT141), EC 2.3.1.15
   Glycerol 3-phosphate + Cis-tetradec-7-enoyl-[acyl-carrier protein] (n-C14:1) => 1-tetradec-7-enoyl-sn-glycerol 3-phosphate + Acyl carrier protein  (cytosol)
   Genes: CAR01020_1 or (CAQ97993_1 and CAR01020_1)

104. Glycerol-3-phosphate acyltransferase (C16:0) (G3PAT160), EC 2.3.1.15
   Glycerol 3-phosphate + Palmitoyl-ACP (n-C16:0ACP) => 1-hexadecanoyl-sn-glycerol 3-phosphate + Acyl carrier protein  (cytosol)
   Genes: CAR01020_1 or (CAQ97993_1 and CAR01020_1)

105. Glycerol-3-phosphate acyltransferase (C16:1) (G3PAT161), EC 2.3.1.15
   Glycerol 3-phosphate + Cis-hexadec-9-enoyl-[acyl-carrier protein] (n-C16:1) => 1-hexadec-9-enoyl-sn-glycerol 3-phosphate + Acyl carrier protein  (cytosol)
   Genes: CAR01020_1 or (CAQ97993_1 and CAR01020_1)

106. Glycerol-3-phosphate acyltransferase (C18:0) (G3PAT180), EC 2.3.1.15
   Glycerol 3-phosphate + Octadecanoyl-ACP (n-C18:0ACP) => 1-octadecanoyl-sn-glycerol 3-phosphate + Acyl carrier protein  (cytosol)
   Genes: CAR01020_1 or (CAQ97993_1 and CAR01020_1)

107. Glycerol-3-phosphate acyltransferase (C18:1) (G3PAT181), EC 2.3.1.15
   Glycerol 3-phosphate + Cis-octadec-11-enoyl-[acyl-carrier protein] (n-C18:1) => 1-octadec-11-enoyl-sn-glycerol 3-phosphate + Acyl carrier protein  (cytosol)
   Genes: CAR01020_1 or (CAQ97993_1 and CAR01020_1)

108. Glycerol-3-phosphate dehydrogenase (NAD) (G3PD1), EC 1.1.1.94
   Glycerol 3-phosphate + NAD+ <=> Dihydroxyacetone phosphate + H+ + NADH  (cytosol)
   Genes: CAQ99582_1

109. Glycerophosphodiester phosphodiesterase (Glycerophosphocholine) (GPDDA1pp), EC 3.1.4.46
   Sn-Glycero-3-phosphocholine + H2O => Choline + Glycerol 3-phosphate + H+  (periplasm)
   Genes: CAQ99161_1

110. Glycerophosphodiester phosphodiesterase (Glycerophosphoserine) (GPDDA3), EC 3.1.4.46
   Glycerophosphoserine + H2O => Glycerol 3-phosphate + H+ + L-Serine  (cytosol)
   Genes: CAQ99161_1 or CAR00392_1

111. Glycerophosphodiester phosphodiesterase (Glycerophosphoserine) (GPDDA3pp), EC 3.1.4.46
   Glycerophosphoserine + H2O => Glycerol 3-phosphate + H+ + L-Serine  (periplasm)
   Genes: CAQ99161_1

112. Glycerophosphodiester phosphodiesterase (Glycerophosphoinositol) (GPDDA5), EC 3.1.4.44
   Sn-Glycero-3-phospho-1-inositol + H2O => Glycerol 3-phosphate + H+ + Myo-Inositol  (cytosol)
   Genes: CAQ99161_1 or CAR00392_1

113. Glycerophosphodiester phosphodiesterase (Glycerophosphoinositol) (GPDDA5pp), EC 3.1.4.44
   Sn-Glycero-3-phospho-1-inositol + H2O => Glycerol 3-phosphate + H+ + Myo-Inositol  (periplasm)
   Genes: CAQ99161_1

114. Lysophospholipase L2 (2-acylglycerophosphotidate, n-C12:0) (LPLIPAL2A120), EC 3.1.1.5
   2-dodecanoyl-sn-glycerol 3-phosphate + H2O => Dodecanoate (n-C12:0) + Glycerol 3-phosphate + 2 H+  (cytosol)
   Genes: CAR00801_1

115. Lysophospholipase L2 (2-acylglycerophosphotidate, n-C14:0) (LPLIPAL2A140), EC 3.1.1.5
   2-tetradecanoyl-sn-glycerol 3-phosphate + H2O => Glycerol 3-phosphate + 2 H+ + Tetradecanoate (n-C14:0)  (cytosol)
   Genes: CAR00801_1

116. Lysophospholipase L2 (2-acylglycerophosphotidate, n-C14:1) (LPLIPAL2A141), EC 3.1.1.5
   2-tetradec-7-enoyl-sn-glycerol 3-phosphate + H2O => Glycerol 3-phosphate + 2 H+ + Tetradecenoate (n-C14:1)  (cytosol)
   Genes: CAR00801_1

117. Lysophospholipase L2 (2-acylglycerophosphotidate, n-C16:0) (LPLIPAL2A160), EC 3.1.1.5
   2-hexadecanoyl-sn-glycerol 3-phosphate + H2O => Glycerol 3-phosphate + 2 H+ + Hexadecanoate (n-C16:0)  (cytosol)
   Genes: CAR00801_1